A KEGG organism pathway
Organism: Rickettsia rickettsii Colombia (Prokaryotes > Bacteria > Alphaproteobacteria > Rickettsia)
Derived from the reference map by orthology, which does not show that the pathway is active here.

Reaction sequence 1 (genes listed for only part of it)
1) Acetyl-CoA => Pyruvate. Reaction R01196 or R10866. No gene is listed for this step.
2) Pyruvate => Phosphoenolpyruvate. ATP + Pyruvate + Orthophosphate <=> AMP + Phosphoenolpyruvate + Diphosphate (R00206, EC 2.7.9.1). Catalysed by pyruvate, orthophosphate dikinase: RPL_03825.
3) Phosphoenolpyruvate => Oxaloacetate. Reaction R00345. No gene is listed for this step.
4) Oxaloacetate => (S)-Malate. (S)-Malate + NAD+ <=> Oxaloacetate + NADH + H+ (R00342, EC 1.1.1.37). Catalysed by malate dehydrogenase: RPL_02920.
5) (S)-Malate <=> Fumarate. (S)-Malate <=> Fumarate + H2O (R01082, EC 4.2.1.2). Catalysed by fumarate hydratase, class II: fumC (RPL_05630).
6) Fumarate <=> Succinate. Quinone + Succinate <=> Hydroquinone + Fumarate (R02164, EC 1.3.5.1). Catalysed by succinate dehydrogenase flavoprotein subunit: sdhA (RPL_00965); succinate dehydrogenase iron-sulfur subunit: sdhB (RPL_00425); succinate dehydrogenase cytochrome b subunit: RPL_00955; succinate dehydrogenase membrane anchor subunit: RPL_00960.
7) Succinate => Succinyl-CoA. ATP + Succinate + CoA <=> ADP + Orthophosphate + Succinyl-CoA (R00405, EC 6.2.1.5). Catalysed by succinyl-CoA synthetase alpha subunit: RPL_03350; succinyl-CoA synthetase beta subunit: sucC (RPL_03355).
8) Succinyl-CoA => 2-Oxoglutarate. Reaction R01197. No gene is listed for this step.
9) 2-Oxoglutarate => Isocitrate. Isocitrate + NADP+ <=> 2-Oxoglutarate + CO2 + NADPH + H+ (R00267, EC 1.1.1.42). Catalysed by isocitrate dehydrogenase: RPL_01990.
10) Isocitrate => cis-Aconitate. Isocitrate <=> cis-Aconitate + H2O (R01900, EC 4.2.1.3). Catalysed by aconitate hydratase A / 2-methylisocitrate dehydratase: RPL_06785.
11) cis-Aconitate => Citrate. Citrate <=> cis-Aconitate + H2O (R01325, EC 4.2.1.3). Catalysed by aconitate hydratase A / 2-methylisocitrate dehydratase: RPL_06785.
12) Citrate => (3S)-Citryl-CoA. Reaction R01322. No gene is listed for this step.
13) (3S)-Citryl-CoA => Oxaloacetate + Acetyl-CoA. Reaction R00354. No gene is listed for this step.

Further reactions
  10-Formyltetrahydrofolate => 5,10-Methenyltetrahydrofolate. 5,10-Methenyltetrahydrofolate + H2O <=> 10-Formyltetrahydrofolate + H+ (R01655, EC 3.5.4.9). Catalysed by methylenetetrahydrofolate dehydrogenase (NADP+) / methenyltetrahydrofolate cyclohydrolase: RPL_03600.
  5,10-Methenyltetrahydrofolate => 5,10-Methylenetetrahydrofolate. 5,10-Methylenetetrahydrofolate + NADP+ <=> 5,10-Methenyltetrahydrofolate + NADPH (R01220, EC 1.5.1.5). Catalysed by methylenetetrahydrofolate dehydrogenase (NADP+) / methenyltetrahydrofolate cyclohydrolase: RPL_03600.

Name of this pathway: Carbon fixation pathways in prokaryotes - Rickettsia rickettsii Colombia
KEGG pathway rrc00720
Class: Metabolism > Energy metabolism

Carbon fixation is an important pathway for autotrophs living in various environments. Plants and cyanobacteria fix CO2 as organic compounds using solar energy mainly by the reductive pentose phosphate cycle (also called Calvin cycle, Calvin-Benson cycle, or Calvin-Benson-Bassham cycle). There are, at least, five additional carbon fixation pathways known to exist in autotrophic bacteria and archaea, which differ in reducing compounds, energy source, and oxygen sensitivity of enzymes. (i) The reductive citric acid cycle (Arnon-Buchanan cycle) is found in microaerophiles and anaerobes, such as green sulfur bacteria. In one complete turn of this cycle, four molecules of CO2 are fixed by the enzymes that are sensitive to oxygen, resulting in the production of one molecule of oxaloacetate, which is itself an intermediate of the cycle. (ii) The reductive acetyl-CoA pathway (Wood-Ljungdahl pathway) is found in strictly anaerobic bacteria and archaea (Proteobacteria, Planctomycetes, Spirochaetes, and Euryarchaeota), some of which are methane-forming. A bifunctional enzyme, carbon monoxide dehydrogenase/acetyl-CoA synthase, catalyzes the reactions from CO2 to CO and from CO2 to a methyl group, and then to generate acetyl-CoA. (iii) The 3-hydroxypropionate bicycle is found in some green non-sulphur bacteria of the family Chloroflexaceae. In one complete turn of this bicycle, three molecules of bicarbonate are converted into one molecule of pyruvate. In addition, this bicycle provides the secondary benefit of useful intermediates for biosynthesis: acetyl-CoA, glyoxylate, and succinyl-CoA. (iv) The hydroxypropionate-hydroxybutyrate cycle is found in aerobic Crenarchaeota, Acidianus, Metallosphaera, and Sulfolobales. Some of the intermediates and the carboxylation reactions are the same as in the 3-hydroxypropionate bicycle. One complete turn of this cycle generates two molecules of acetyl-CoA, one of which is reutilized in the the cycle and the other is removed for cell material biosynthesis. (v) The dicarboxylate-hydroxybutyrate cycle was named after its intermediates: succinate (a kind of dicarboxylate) and hydroxybutyrate. This cycle has been found only in Ignicoccus hospitals, a strictly anaerobic hyperthermophilic archaea. Recent genome study suggests that this cycle may exist in Desulfurococcales (to which Ignicoccus belongs) and Thermoproteales (a taxon close to the origin of archaea). The first half of the cycle, from acetyl-CoA to succinate-CoA, corresponds to the reductive citric acid cycle and the latter half of the cycle, from succinate-CoA to two molecules of acetyl-CoA, corresponds to the hydroxypropionate-hydroxybutyrate cycle.
